Cardiolipin Biosynthesis CL(14:1(9Z)/15:1(9Z)/16:1(9Z)/25:1(11Z)) (PW010961)

Organism: Saccharomyces cerevisiae S288C
Source: YMDB

Reactions of these enzymes among the pathway's metabolites:
1. PA(14:1(9Z)/15:1(9Z)) + Hydrogen Ion + Cytidine triphosphate => Pyrophosphate + CDP-DG(14:1(9Z)/15:1(9Z)); enzyme: Phosphatidate cytidylyltransferase (CDS1), Phosphatidate cytidylyltransferase, mitochondrial (TAM41)
2. CDP-DG(14:1(9Z)/15:1(9Z)) + Glycerol 3-phosphate => PGP(16:0/16:0) + Hydrogen Ion + Cytidine monophosphate; enzyme: CDP-diacylglycerol--glycerol-3-phosphate 3-phosphatidyltransferase (PGS1)
3. PGP(16:0/16:0) + water => phosphate + PG(16:0/16:0); enzyme: Phosphatidylglycerophosphatase GEP4, mitochondrial (GEP4)
4. PG(16:0/16:0) + CDP-DG(16:1(9Z)/25:1(11Z)) => Cytidine monophosphate + Hydrogen Ion + CL(14:1(9Z)/15:1(9Z)/16:1(9Z)/25:1(11Z)); enzyme: Cardiolipin synthase (CRD1)
5. CL(14:1(9Z)/15:1(9Z)/16:1(9Z)/25:1(11Z)) => 1-MLCL(0:0/14:1(9Z)/15:1(9Z)/16:1(9Z)); enzyme: Cld1p (N1P9W4)
6. 2-MLCL(14:1(9Z)/15:1(9Z)/16:1(9Z)/0:0) => CL(14:1(9Z)/15:1(9Z)/16:1(9Z)/25:1(11Z)); enzyme: Taz1p (N1NWI7)

Proteins:
Probable 1-acyl-sn-glycerol-3-phosphate acyltransferase (SLC1, YDL052C, P33333); Glycerol-3-phosphate O-acyltransferase 1 (GPT1, YBL011W, P32784); Glycerol-3-phosphate O-acyltransferase 2 (GPT2, YKR067W, P36148); Lysophospholipid acyltransferase (ALE1, YOR175C, Q08548); CDP-diacylglycerol--glycerol-3-phosphate 3-phosphatidyltransferase (PGS1, YCL004W, P25578); Phosphatidate cytidylyltransferase (CDS1, YBR029C, P38221); Cardiolipin synthase (CRD1, YDL142C, Q07560); Lipase 5 (TGL5, YOR081C, Q12043); Lipase 4 (TGL4, YKR089C, P36165); Phosphatidylglycerophosphatase GEP4, mitochondrial (GEP4, YHR100C, P38812); Taz1p (N1NWI7); Cld1p (N1P9W4); Mitochondrial distribution and morphology protein 35 (MDM35, YKL053C-A, O60200); Mitochondrial distribution and morphology protein 10 (MDM10, YAL010C, P18409); Maintenance of mitochondrial morphology protein 1 (MMM1, YLL006W, P41800); Mitochondrial distribution and morphology protein 34 (MDM34, YGL219C, P53083); Phosphatidate cytidylyltransferase, mitochondrial (TAM41, YGR046W, P53230); Protein UPS1, mitochondrial (UPS1, YLR193C, Q05776); Lysophosphatidic acid:oleoyl-CoA acyltransferase 1 (LOA1, YPR139C, Q06508); Mitochondrial distribution and morphology protein 12 (MDM12, YOL009C, Q92328)

Metabolites:
Coenzyme A; Glycerol 3-phosphate; Pyrophosphate; LPA(16:0/0:0); Cytidine triphosphate; Palmityl-CoA; Dihydroxyacetone phosphate; Cytidine monophosphate; NADPH; NADP; hexadec-2-enoyl-CoA; palmitoyl-CoA; hydron; water; phosphate; PA(16:0/16:1(9Z)); CL(14:1(9Z)/15:1(9Z)/16:1(9Z)/25:1(11Z)); 1-MLCL(0:0/14:1(9Z)/15:1(9Z)/16:1(9Z)); 2-MLCL(14:1(9Z)/15:1(9Z)/16:1(9Z)/0:0); CDP-DG(14:1(9Z)/15:1(9Z)); CDP-DG(16:1(9Z)/25:1(11Z)); PA(14:1(9Z)/15:1(9Z)); PGP(16:0/16:0); PG(16:0/16:0); Glycerone phosphate